CP008896 (sDiegoMart/coralme): 4 hydroxyphenylacetate catabolism
Organism: an organism or community that the file does not name
3 reactions and 3 genes.
The model file names no subsystems; reactions are grouped by the subsystem or pathway that their identifiers have in BiGG, VMH, KEGG or MetaCyc, so a group may be only a fragment of its pathway.

- H2O + NAD+ + 2-Hydroxy-5-carboxymethylmuconate-Semialdehyde => 2 H+ + NADH + 5-Carboxymethyl-2-hydroxymuconate in the cytosol. 4 carboxy 2 hydroxymuconate 6 semialdehyde dehydrogenase (EC 1.1.1.312, 1.2.1.60), encoded by G_PA14_10630.
- 5-Carboxymethyl-2-hydroxymuconate => 5-Carboxy-2-oxohept-3-enedioate in the cytosol. 5 carboxymethyl 2 hydroxymuconate delta isomerase (EC 5.3.3.10), encoded by G_PA14_10610.
- H+ + 5-Carboxy-2-oxohept-3-enedioate => 2-Hydroxyhepta-2-4-dienedioate + CO2 in the cytosol. 5 carboxy 2 oxohept 3 enedioate decarboxylation (EC 4.1.1.68, 5.3.3.-), encoded by G_PA14_10650.